AGORA2 Blautia nov ERR2221279: Heme synthesis
Organism: Blautia nov ERR2221279
6 reactions and 8 genes.

- Coproporphyrinogen III + 2 H+ + O2 -> 2 CO2 + 2 H2O + Protoporphyrinogen IX in the cytosol. Coproporphyrinogen Oxidase (O2 Required) (EC 1.3.3.3), encoded by ERR2221279.contigs.RAST.CDS.4908 or ERR2221279.contigs.RAST.CDS.410 or ERR2221279.contigs.RAST.CDS.1589.
- Fe2+ + Protoporphyrin -> 2 H+ + Protoheme in the cytosol. Ferrochelatase, Cytosol, encoded by ERR2221279.contigs.RAST.CDS.1303.
- L-Glutamate 1-semialdehyde <-> 5-Amino-4-oxopentanoate in the cytosol. glutamate-1-semialdehyde aminotransferase (EC 5.4.3.8), encoded by ERR2221279.contigs.RAST.CDS.4250.
- 2 5-Amino-4-oxopentanoate -> 2 H2O + H+ + Porphobilinogen in the cytosol. Porphobilinogen Synthase (EC 4.2.1.24), encoded by ERR2221279.contigs.RAST.CDS.4249.
- H2O + 4 Porphobilinogen -> Hydroxymethylbilane + 4 Ammonium in the cytosol. Hydroxymethylbilane Synthase (EC 2.5.1.61, 4.3.1.8), encoded by ERR2221279.contigs.RAST.CDS.4247.
- Hydroxymethylbilane -> H2O + Uroporphyrinogen III in the cytosol. Uroporphyrinogen-Iii Synthase (EC 4.2.1.75), encoded by ERR2221279.contigs.RAST.CDS.4248.